One subsystem of AalgeraePRA109 (maureencarey/paradigm), a genome-scale metabolic model of an organism or community that the file does not name: 19 reactions and 30 genes.
The model file names no subsystems; reactions are grouped by the subsystem or pathway that their identifiers have in BiGG, VMH, KEGG or MetaCyc, so a group may be only a fragment of its pathway.

1. Alanyl-tRNA synthetase, EC 6.1.1.7
   L-Alanine + ATP + TRNA(Ala) -> L-Alanyl-tRNA(Ala) + AMP + Diphosphate  (cytoplasm)
   Genes: H311_03690-t26_1-p1 or H311_04364-t26_1-p1
   MetaNetX MNXR95701

2. Arginyl-tRNA synthetase, EC 6.1.1.19
   L-Arginine + ATP + TRNA(Arg) -> AMP + L-Arginyl-tRNA(Arg) + Diphosphate  (cytoplasm)
   Genes: H311_02117-t26_1-p1
   KEGG R03646; MetaNetX MNXR95950

3. Aspartyl-tRNA synthetase, EC 6.1.1.12, 6.1.1.23
   L-Aspartate + ATP + TRNA(Asp) -> AMP + L-Aspartyl-tRNA(Asp) + Diphosphate  (cytoplasm)
   Genes: H311_02073-t26_1-p1
   KEGG R05577; MetaNetX MNXR96101

4. Lysyl-tRNA synthetase, EC 6.1.1.6
   ATP + L-Lysine + TRNA(Lys) -> AMP + L-Lysine-tRNA (Lys) + Diphosphate  (cytoplasm)
   Genes: H311_02073-t26_1-p1 or H311_03353-t26_1-p1 or H311_05057-t26_1-p1
   KEGG R03658; MetaNetX MNXR101264

5. Valyl-tRNA synthetase, EC 6.1.1.9
   ATP + TRNA(Val) + L-Valine -> AMP + Diphosphate + L-Valyl-tRNA(Val)  (cytoplasm)
   Genes: H311_01548-t26_1-p1 or H311_03518-t26_1-p1 or H311_03619-t26_1-p1 or H311_05177-t26_1-p1
   KEGG R03665; MetaNetX MNXR105186

6. Phenylalanyl-tRNA synthetase, EC 6.1.1.20
   ATP + L-Phenylalanine + TRNA(Phe) -> AMP + L-Phenylalanyl-tRNA(Phe) + Diphosphate  (cytoplasm)
   Genes: H311_01898-t26_1-p1
   KEGG R03660; MetaNetX MNXR102634

7. Cysteinyl-tRNA synthetase, EC 6.1.1.16, 6.1.1.15
   ATP + L-Cysteine + TRNA(Cys) -> AMP + L-Cysteinyl-tRNA(Cys) + Diphosphate  (cytoplasm)
   Genes: H311_00912-t26_1-p1
   KEGG R03650; MetaNetX MNXR97018

8. Leucyl-tRNA synthetase, EC 6.1.1.4
   ATP + L-Leucine + TRNA(Leu) -> AMP + L-Leucyl-tRNA(Leu) + Diphosphate  (cytoplasm)
   Genes: H311_03518-t26_1-p1
   KEGG R03657; MetaNetX MNXR101053

9. Methionyl-tRNA synthetase, EC 6.1.1.10
   ATP + L-Methionine + TRNA(Met) -> AMP + L-Methionyl-tRNA (Met) + Diphosphate  (cytoplasm)
   Genes: H311_00829-t26_1-p1 or H311_00860-t26_1-p1 or H311_03036-t26_1-p1
   KEGG R03659; MetaNetX MNXR101488

10. Threonyl-tRNA synthetase, EC 6.1.1.3
   ATP + L-Threonine + TRNA(Thr) -> AMP + Diphosphate + L-Threonyl-tRNA(Thr)  (cytoplasm)
   Genes: H311_04042-t26_1-p1 or H311_05319-t26_1-p1
   KEGG R03663; MetaNetX MNXR104848

11. Tryptophanyl-tRNA synthetase, EC 6.1.1.2
   ATP + TRNA(Trp) + L-Tryptophan -> AMP + Diphosphate + L-Tryptophanyl-tRNA(Trp)  (cytoplasm)
   Genes: H311_04354-t26_1-p1
   KEGG R03664; MetaNetX MNXR104948

12. Asparaginyl-tRNA synthetase, EC 6.1.1.22
   L-Asparagine + ATP + TRNA Asn C10H17O10PR2 -> AMP + L-Asparaginyl-tRNA(Asn) + Diphosphate  (cytoplasm)
   Genes: H311_04829-t26_1-p1
   KEGG R03648; MetaNetX MNXR96064

13. Glutaminyl-tRNA synthetase, EC 6.1.1.18
   ATP + L-Glutamine + TRNA(Gln) -> AMP + L-Glutaminyl-tRNA(Gln) + Diphosphate  (cytoplasm)
   Genes: H311_02036-t26_1-p1 or H311_03180-t26_1-p1
   KEGG R03652; MetaNetX MNXR100257

14. Glycyl-tRNA synthetase, EC 6.1.1.14
   ATP + Glycine + TRNA(Gly) -> AMP + Glycyl-tRNA(Gly) + Diphosphate  (cytoplasm)
   Genes: H311_04025-t26_1-p1 or H311_04026-t26_1-p1
   KEGG R03654; MetaNetX MNXR100365

15. Histidyl-tRNA synthetase, EC 6.1.1.21
   ATP + L-Histidine + TRNA(His) -> AMP + L-Histidyl-tRNA(His) + Diphosphate  (cytoplasm)
   Genes: H311_03468-t26_1-p1 or H311_03943-t26_1-p1 or H311_04009-t26_1-p1
   KEGG R03655; MetaNetX MNXR100643

16. Isoleucyl-tRNA synthetase, EC 6.1.1.5
   ATP + L-Isoleucine + TRNA(Ile) -> AMP + L-Isoleucyl-tRNA(Ile) + Diphosphate  (cytoplasm)
   Genes: H311_02431-t26_1-p1
   KEGG R03656; MetaNetX MNXR100820

17. Seryl-tRNA synthetase, EC 6.1.1.11
   ATP + L-Serine + TRNA(Ser) -> AMP + Diphosphate + L-Seryl-tRNA(Ser)  (cytoplasm)
   Genes: H311_03628-t26_1-p1
   KEGG R03662; MetaNetX MNXR104350

18. Tyrosyl-tRNA synthetase, EC 6.1.1.1
   ATP + TRNA(Tyr) + L-Tyrosine -> AMP + Diphosphate + L-Tyrosyl-tRNA(Tyr)  (cytoplasm)
   Genes: H311_00086-t26_1-p1 or H311_00644-t26_1-p1
   KEGG R02918; MetaNetX MNXR105001

19. Seryl-tRNA synthetase (selenocystein), EC 6.1.1.11
   ATP + L-Serine + TRNA(SeCys) -> AMP + Diphosphate + L-Seryl-tRNA(Sec)  (cytoplasm)
   Genes: H311_03628-t26_1-p1
   MetaNetX MNXR104309

Genes: H311_03690-t26_1-p1, H311_04364-t26_1-p1, H311_02117-t26_1-p1, H311_02073-t26_1-p1, H311_03353-t26_1-p1, H311_05057-t26_1-p1, H311_01548-t26_1-p1, H311_03518-t26_1-p1, H311_03619-t26_1-p1, H311_05177-t26_1-p1, H311_01898-t26_1-p1, H311_00912-t26_1-p1, H311_00829-t26_1-p1, H311_00860-t26_1-p1, H311_03036-t26_1-p1, H311_04042-t26_1-p1, H311_05319-t26_1-p1, H311_04354-t26_1-p1, H311_04829-t26_1-p1, H311_02036-t26_1-p1, H311_03180-t26_1-p1, H311_04025-t26_1-p1, H311_04026-t26_1-p1, H311_03468-t26_1-p1, H311_03943-t26_1-p1, H311_04009-t26_1-p1, H311_02431-t26_1-p1, H311_03628-t26_1-p1, H311_00086-t26_1-p1, H311_00644-t26_1-p1

Subsystem: tRNA charging